Glutamate metabolism in Streptococcus mutans 5DC8
Subsystem of AGORA2 Streptococcus mutans 5DC8, a genome-scale metabolic model of Streptococcus mutans 5DC8, version 2.01. It holds 6 reactions and 11 genes.

1. D-Glutamate hydro-lyase (cyclizing)
   D-Glutamate <-> 5-Oxo-D-proline + H2O  (cytosol)
   Genes: D816_RS06250 or WP_002289955.1

2. glutamate racemase, EC 5.1.1.3
   D-Glutamate <-> L-glutamate  (cytosol)
   Genes: D816_RS02120 or WP_002262556.1

3. ATP:L-glutamate 1-phosphotransferase
   ATP + L-glutamate + H+ <-> ADP + L-Glutamyl 1-phosphate  (cytosol)
   Genes: WP_002289935.1 or D816_RS08095

4. Glutamine Synthetase, EC 6.3.1.2
   ATP + L-glutamate + Ammonium -> ADP + L-glutamine + H+ + phosphate  (cytosol)
   Genes: D816_RS08080

5. L-Glutamate:NADP+ oxidoreductase (transaminating), EC 1.4.1.13
   2 L-glutamate + NADP+ <-> 2-Oxoglutarate + L-glutamine + H+ + NADPH  (cytosol)
   Genes: (D816_RS08070 or D816_RS01875 or D816_RS08075) and unknown gene

6. glutamate dehydrogenase (NADP), EC 1.4.1.4
   L-glutamate + H2O + NADP+ <-> 2-Oxoglutarate + H+ + NADPH + Ammonium  (cytosol)
   Genes: D816_RS05695